One subsystem of W296_S350.asm1 (Gibbons-Lab/2023_cdiff_venturelli), a genome-scale metabolic model of an organism or community that the file does not name: 71 reactions and 60 genes.
The model file names no subsystems; reactions are grouped by the subsystem or pathway that their identifiers have in BiGG, VMH, KEGG or MetaCyc, so a group may be only a fragment of its pathway.

1. Adenylate kinase, EC 2.7.4.3
   AMP + ATP <-> 2 ADP  (cytosol)
   Genes: W296_S350_k141_132_24

2. Adenylate cyclase, EC 4.6.1.1
   ATP -> CAMP + Diphosphate  (cytosol)

3. 3',5'-cyclic-nucleotide phosphodiesterase, EC 3.1.4.17, 3.1.4.53
   CAMP + H2O -> AMP + H+  (cytosol)
   Genes: W296_S350_k141_46_114

4. ADPribose diphosphatase, EC 3.6.1.13
   ADPribose + H2O -> AMP + 2 H+ + Alpha-D-Ribose 5-phosphate  (cytosol)
   Genes: W296_S350_k141_32_101

5. Cytosine deaminase, EC 3.5.4.1
   Cytosine + H2O + H+ -> Ammonium + Uracil  (cytosol)
   Genes: W296_S350_k141_89_4

6. Dihydrouracil dehydrogenase (NAD), EC 1.3.1.1
   5,6-dihydrouracil + Nicotinamide adenine dinucleotide <-> H+ + Nicotinamide adenine dinucleotide - reduced + Uracil  (cytosol)

7. Deoxyuridine phosphorylase, EC 2.4.2.1, 2.4.2.2, 2.4.2.3, 2.4.2.4
   Deoxyuridine + Phosphate <-> 2-Deoxy-D-ribose 1-phosphate + Uracil  (cytosol)
   Genes: W296_S350_k141_32_96

8. Purine-nucleoside phosphorylase (Deoxyadenosine), EC 2.4.2.1
   Deoxyadenosine + Phosphate <-> 2-Deoxy-D-ribose 1-phosphate + Adenine  (cytosol)
   Genes: W296_S350_k141_32_97

9. Purine-nucleoside phosphorylase (Deoxyguanosine), EC 2.4.2.1, 2.4.2.4
   Deoxyguanosine + Phosphate <-> 2-Deoxy-D-ribose 1-phosphate + Guanine  (cytosol)
   Genes: W296_S350_k141_32_97

10. Purine-nucleoside phosphorylase (Deoxyinosine), EC 2.4.2.1, 2.4.2.4
   Deoxyinosine + Phosphate <-> 2-Deoxy-D-ribose 1-phosphate + Hypoxanthine  (cytosol)
   Genes: W296_S350_k141_32_97

11. Thymidine phosphorylase, EC 2.4.2.2, 2.4.2.4
   Phosphate + Thymidine <-> 2-Deoxy-D-ribose 1-phosphate + Thymine  (cytosol)
   Genes: W296_S350_k141_32_96

12. Hypoxanthine dehydrogenase, EC 1.17.1.4
   H2O + Hypoxanthine + Nicotinamide adenine dinucleotide -> H+ + Nicotinamide adenine dinucleotide - reduced + Xanthine  (cytosol)
   Genes: W296_S350_k141_47_7 or W296_S350_k141_48_177 or W296_S350_k141_48_178 or W296_S350_k141_52_11 or W296_S350_k141_52_12 or (W296_S350_k141_48_164 and W296_S350_k141_48_165 and W296_S350_k141_48_166) or (W296_S350_k141_52_4 and W296_S350_k141_52_5 and W296_S350_k141_52_6)

13. Purine-nucleoside phosphorylase (Xanthosine), EC 2.4.2.-, 2.4.2.1
   Phosphate + Xanthosine <-> Alpha-D-Ribose 1-phosphate + Xanthine  (cytosol)
   Genes: W296_S350_k141_32_97

14. Purine-nucleoside phosphorylase (Adenosine), EC 2.4.2.1
   Adenosine + Phosphate <-> Adenine + Alpha-D-Ribose 1-phosphate  (cytosol)
   Genes: W296_S350_k141_139_165 or W296_S350_k141_32_97

15. Adenine deaminase, EC 3.5.4.2
   Adenine + H2O + H+ -> Hypoxanthine + Ammonium  (cytosol)
   Genes: W296_S350_k141_50_1

16. Hypoxanthine phosphoribosyltransferase (Hypoxanthine), EC 2.4.2.8
   Hypoxanthine + 5-Phospho-alpha-D-ribose 1-diphosphate -> IMP + Diphosphate  (cytosol)
   Genes: W296_S350_k141_46_142 or W296_S350_k141_53_131

17. Purine-nucleoside phosphorylase (Inosine), EC 2.4.2.1, 2.4.2.15
   Inosine + Phosphate <-> Hypoxanthine + Alpha-D-Ribose 1-phosphate  (cytosol)
   Genes: W296_S350_k141_32_97

18. Purine-nucleoside phosphorylase (Guanosine), EC 2.4.2.1, 2.4.2.15
   Guanosine + Phosphate <-> Guanine + Alpha-D-Ribose 1-phosphate  (cytosol)
   Genes: W296_S350_k141_32_97

19. Guanine deaminase, EC 3.5.4.3
   Guanine + H2O + H+ -> Ammonium + Xanthine  (cytosol)
   Genes: W296_S350_k141_67_68

20. Xanthine phosphoribosyltransferase, EC 2.4.2.22, 2.4.2.8
   5-Phospho-alpha-D-ribose 1-diphosphate + Xanthine -> Diphosphate + Xanthosine 5'-phosphate  (cytosol)
   Genes: W296_S350_k141_43_229

21. 5'-nucleotidase (XMP), EC 3.1.3.5
   H2O + Xanthosine 5'-phosphate -> Phosphate + Xanthosine  (cytosol)
   Genes: W296_S350_k141_43_17

22. Xanthosine hydrolase, EC 3.2.2.1
   H2O + Xanthosine -> D-Ribose + Xanthine  (cytosol)
   Genes: W296_S350_k141_67_46

23. Guanine phosphoribosyltransferase, EC 2.4.2.22, 2.4.2.7, 2.4.2.8
   Guanine + 5-Phospho-alpha-D-ribose 1-diphosphate -> GMP + Diphosphate  (cytosol)
   Genes: W296_S350_k141_46_142 or W296_S350_k141_53_131

24. Guanylate kinase (GMP:ATP), EC 2.7.4.8
   ATP + GMP <-> ADP + GDP  (cytosol)
   Genes: W296_S350_k141_46_37

25. 5'-nucleotidase (GMP), EC 3.1.3.5
   GMP + H2O -> Guanosine + Phosphate  (cytosol)
   Genes: W296_S350_k141_130_93 or W296_S350_k141_43_17

26. Pyrimidine-nucleoside phosphorylase (uracil), EC 2.4.2.2, 2.4.2.3
   Phosphate + Uridine <-> Alpha-D-Ribose 1-phosphate + Uracil  (cytosol)
   Genes: W296_S350_k141_32_96

27. Uracil phosphoribosyltransferase, EC 2.4.2.9
   5-Phospho-alpha-D-ribose 1-diphosphate + Uracil -> Diphosphate + UMP  (cytosol)
   Genes: W296_S350_k141_42_64 or W296_S350_k141_46_44

28. 5'-nucleotidase (UMP), EC 3.1.3.5
   H2O + UMP -> Phosphate + Uridine  (cytosol)
   Genes: W296_S350_k141_103_91

29. Uridine kinase  ATPUridine, EC 2.7.1.213, 2.7.1.48
   ATP + Uridine -> ADP + H+ + UMP  (cytosol)
   Genes: W296_S350_k141_102_49

30. UMP kinase, EC 2.7.4.14, 2.7.4.22, 2.7.4.4
   ATP + UMP <-> ADP + UDP  (cytosol)
   Genes: W296_S350_k141_48_121

31. Uridine kinase (GTP:Uridine), EC 2.7.1.48
   GTP + Uridine -> GDP + H+ + UMP  (cytosol)
   Genes: W296_S350_k141_102_49

32. Adenine phosphoribosyltransferase, EC 2.4.2.7, 2.4.2.8
   Adenine + 5-Phospho-alpha-D-ribose 1-diphosphate -> AMP + Diphosphate  (cytosol)
   Genes: W296_S350_k141_136_42 or W296_S350_k141_42_104

33. Cytidine deaminase, EC 3.5.4.5
   Cytidine + H2O + H+ -> Ammonium + Uridine  (cytosol)
   Genes: W296_S350_k141_43_116

34. ATP:cytidine 5'-phosphotransferase, EC 2.7.1.213, 2.7.1.48
   ATP + Cytidine -> ADP + CMP + H+  (cytosol)
   Genes: W296_S350_k141_102_49

35. Cytidine kinase (GTP), EC 2.7.1.213, 2.7.1.48
   Cytidine + GTP -> CMP + GDP + H+  (cytosol)
   Genes: W296_S350_k141_102_49

36. Cytidylate kinase (CMP), EC 2.7.4.14, 2.7.4.25
   ATP + CMP <-> ADP + CDP  (cytosol)
   Genes: W296_S350_k141_103_5

37. Pyruvate kinase(4), EC 2.7.1.40
   CDP + H+ + Phosphoenolpyruvate -> CTP + Pyruvate  (cytosol)
   Genes: W296_S350_k141_36_16

38. Nucleoside-triphosphatase (CTP), EC 3.6.1.15, 3.6.1.5
   CTP + H2O -> CDP + H+ + Phosphate  (cytosol)
   Genes: W296_S350_k141_53_14 or W296_S350_k141_53_52

39. Ribonucleoside-diphosphate reductase (CDP), EC 1.17.4.1
   CDP + Reduced thioredoxin -> DCDP + H2O + Oxidized thioredoxin  (cytosol)
   Genes: W296_S350_k141_32_53 or (W296_S350_k141_1_207 and W296_S350_k141_1_208)

40. Cytidylate kinase (dCMP), EC 2.7.4.13, 2.7.4.14, 2.7.4.25
   ATP + DCMP <-> ADP + DCDP  (cytosol)
   Genes: W296_S350_k141_103_5

41. Deoxyadenylate kinase, EC 2.7.4.11, 2.7.4.13, 2.7.4.3
   ATP + DAMP <-> ADP + DADP  (cytosol)
   Genes: W296_S350_k141_132_24

42. DCTP deaminase, EC 3.5.4.13
   DCTP + H2O + H+ -> DUTP + Ammonium  (cytosol)
   Genes: W296_S350_k141_42_62

43. DUTP diphosphatase, EC 3.6.1.-, 3.6.1.23, 3.6.1.9
   DUTP + H2O -> DUMP + H+ + Diphosphate  (cytosol)
   Genes: W296_S350_k141_43_153

44. 5'-nucleotidase (dUMP), EC 3.1.3.5, 3.1.3.89
   DUMP + H2O -> Deoxyuridine + Phosphate  (cytosol)
   Genes: W296_S350_k141_103_91

45. Uridylate kinase (dUMP), EC 2.7.4.13, 2.7.4.4, 2.7.4.9
   ATP + DUMP <-> ADP + DUDP  (cytosol)
   Genes: W296_S350_k141_53_32

46. Deoxyguanylate kinase (dGMP:ATP), EC 2.7.4.12, 2.7.4.13, 2.7.4.8
   ATP + DGMP <-> ADP + DGDP  (cytosol)
   Genes: W296_S350_k141_46_37

47. Diguanylate cyclase
   2 GTP -> Cyclic diguanosine monophosphate + 2 Diphosphate  (cytosol)
   Genes: W296_S350_k141_102_69 or W296_S350_k141_139_115 or W296_S350_k141_139_168 or W296_S350_k141_3_47 or W296_S350_k141_46_114 or W296_S350_k141_8_172

48. Guanylate cyclase, EC 4.6.1.1, 4.6.1.2
   GTP -> 3',5'-Cyclic GMP + Diphosphate  (cytosol)
   Genes: W296_S350_k141_8_172

49. 3',5'-cyclic-nucleotide phosphodiesterase, EC 3.1.4.17, 3.1.4.35
   3',5'-Cyclic GMP + H2O -> GMP + H+  (cytosol)
   Genes: W296_S350_k141_3_47 or W296_S350_k141_46_114

50. Linear diguanylate phosphodiesterase
   5-Phosphoguanylyl(3->5)guanosine + H2O -> 2 GMP + H+  (cytosol)
   Genes: W296_S350_k141_130_98

51. Nicotinate-nucleotide adenylyltransferase, EC 2.7.7.1, 2.7.7.18
   ATP + H+ + Nicotinate D-ribonucleotide <-> Deamino-NAD+ + Diphosphate  (cytosol)
   Genes: W296_S350_k141_43_28

52. 5'-nucleotidase (dCMP), EC 3.1.3.5, 3.1.3.89
   DCMP + H2O -> Deoxycytidine + Phosphate  (cytosol)

53. Deoxycytidine deaminase, EC 3.5.4.5
   Deoxycytidine + H2O + H+ -> Deoxyuridine + Ammonium  (cytosol)
   Genes: W296_S350_k141_42_62

54. 5'-nucleotidase (dAMP), EC 3.1.3.5, 3.1.3.89
   DAMP + H2O -> Deoxyadenosine + Phosphate  (cytosol)
   Genes: W296_S350_k141_130_93 or W296_S350_k141_43_17

55. Deoxyadenosine deaminase, EC 3.5.4.4
   Deoxyadenosine + H2O + H+ -> Deoxyinosine + Ammonium  (cytosol)
   Genes: W296_S350_k141_103_77 or W296_S350_k141_89_4

56. 5'-nucleotidase (AMP), EC 3.1.3.5
   AMP + H2O -> Adenosine + Phosphate  (cytosol)
   Genes: W296_S350_k141_130_93 or W296_S350_k141_43_17

57. Adenosine deaminase, EC 3.5.4.4
   Adenosine + H2O + H+ -> Inosine + Ammonium  (cytosol)
   Genes: W296_S350_k141_103_77 or W296_S350_k141_89_4

58. Inosine hydrolase, EC 3.2.2.1, 3.2.2.2, 3.2.2.8
   H2O + Inosine -> Hypoxanthine + D-Ribose  (cytosol)
   Genes: W296_S350_k141_67_46

59. 5'-nucleotidase (dGMP), EC 3.1.3.5, 3.1.3.89
   DGMP + H2O -> Deoxyguanosine + Phosphate  (cytosol)
   Genes: W296_S350_k141_130_93 or W296_S350_k141_43_17

60. Nucleoside-triphosphatase (ITP), EC 3.6.1.5
   H2O + ITP -> H+ + IDP + Phosphate  (cytosol)
   Genes: W296_S350_k141_53_14

61. Nucleoside-triphosphatase (GTP), EC 3.6.1.15, 3.6.1.5, 3.6.5.1, 3.6.5.2, 3.6.5.3, 3.6.5.4, 3.6.5.5, 3.6.5.6
   GTP + H2O -> GDP + H+ + Phosphate  (cytosol)
   Genes: W296_S350_k141_139_84 or W296_S350_k141_48_47 or W296_S350_k141_53_14 or W296_S350_k141_62_14 or (W296_S350_k141_34_1 and W296_S350_k141_43_85 and W296_S350_k141_62_14)

62. Pyruvate kinase(2), EC 2.7.1.40
   H+ + Phosphoenolpyruvate + UDP -> Pyruvate + UTP  (cytosol)
   Genes: W296_S350_k141_36_16

63. Nucleoside triphosphate pyrophosphorylase (utp), EC 3.6.1.8, 3.6.1.9
   H2O + UTP -> H+ + Diphosphate + UMP  (cytosol)
   Genes: W296_S350_k141_32_179

64. Pyruvate kinase(3), EC 2.7.1.40
   GDP + H+ + Phosphoenolpyruvate -> GTP + Pyruvate  (cytosol)
   Genes: W296_S350_k141_36_16

65. Ribonucleoside-diphosphate reductase (ADP), EC 1.17.4.1
   ADP + Reduced thioredoxin -> DADP + H2O + Oxidized thioredoxin  (cytosol)
   Genes: W296_S350_k141_32_53 or (W296_S350_k141_1_207 and W296_S350_k141_1_208)

66. Ribonucleoside-diphosphate reductase (GDP), EC 1.17.4.1
   GDP + Reduced thioredoxin -> DGDP + H2O + Oxidized thioredoxin  (cytosol)
   Genes: W296_S350_k141_32_53 or (W296_S350_k141_1_207 and W296_S350_k141_1_208)

67. Ribonucleoside-diphosphate reductase (UDP), EC 1.17.4.1
   Reduced thioredoxin + UDP -> DUDP + H2O + Oxidized thioredoxin  (cytosol)
   Genes: W296_S350_k141_32_53 or (W296_S350_k141_1_207 and W296_S350_k141_1_208)

68. DTMP kinase, EC 2.7.4.12, 2.7.4.13, 2.7.4.9
   ATP + DTMP <-> ADP + DTDP  (cytosol)
   Genes: W296_S350_k141_42_137

69. Nucleoside-diphosphate kinase (ATP:dTDP), EC 2.7.4.6
   ATP + DTDP <-> ADP + DTTP  (cytosol)

70. Nucleoside triphosphate pyrophosphorylase (dttp), EC 3.6.1.19, 3.6.1.9
   DTTP + H2O -> DTMP + H+ + Diphosphate  (cytosol)
   Genes: W296_S350_k141_32_179

71. 5'-nucleotidase (dTMP), EC 3.1.3.35, 3.1.3.5, 3.1.3.89
   DTMP + H2O -> Phosphate + Thymidine  (cytosol)
   Genes: W296_S350_k141_103_91

Genes: W296_S350_k141_103_77, W296_S350_k141_89_4, W296_S350_k141_50_1, W296_S350_k141_132_24, W296_S350_k141_32_101, W296_S350_k141_136_42, W296_S350_k141_42_104, W296_S350_k141_43_116, W296_S350_k141_102_49, W296_S350_k141_103_5, W296_S350_k141_42_62, W296_S350_k141_46_37, W296_S350_k141_102_69, W296_S350_k141_139_115, W296_S350_k141_139_168, W296_S350_k141_3_47, W296_S350_k141_46_114, W296_S350_k141_8_172, W296_S350_k141_42_137, W296_S350_k141_32_96, W296_S350_k141_43_153, W296_S350_k141_67_68, W296_S350_k141_46_142, W296_S350_k141_53_131, W296_S350_k141_47_7, W296_S350_k141_48_177, W296_S350_k141_48_178, W296_S350_k141_52_11, W296_S350_k141_52_12, W296_S350_k141_48_164, W296_S350_k141_48_165, W296_S350_k141_48_166, W296_S350_k141_52_4, W296_S350_k141_52_5, W296_S350_k141_52_6, W296_S350_k141_67_46, W296_S350_k141_130_98, W296_S350_k141_43_28, W296_S350_k141_103_91, W296_S350_k141_43_17, W296_S350_k141_130_93, W296_S350_k141_53_14, W296_S350_k141_139_84, W296_S350_k141_48_47, W296_S350_k141_62_14, W296_S350_k141_34_1, W296_S350_k141_43_85, W296_S350_k141_53_52, W296_S350_k141_32_179, W296_S350_k141_139_165, W296_S350_k141_32_97, W296_S350_k141_36_16, W296_S350_k141_32_53, W296_S350_k141_1_207, W296_S350_k141_1_208, W296_S350_k141_48_121, W296_S350_k141_42_64, W296_S350_k141_46_44, W296_S350_k141_53_32, W296_S350_k141_43_229

Subsystem: Nucleotide Salvage Pathway